Glutathione metabolism in Enterococcus faecalis
Subsystem of 657310.3 (emmamglass/PATHGENN), a genome-scale metabolic model of Enterococcus faecalis. It holds 4 reactions and 4 genes.
The model file names no subsystems; reactions are grouped by the subsystem or pathway that their identifiers have in BiGG, VMH, KEGG or MetaCyc, so a group may be only a fragment of its pathway.
The model names genes by KEGG entries, such as tav:G4V39_07670. These are probably homologs, not this organism's own genes.

1. Cytosol Aminopeptidase, EC 3.4.11.1, 3.4.11.2, 3.4.11.23
   R-S-Cysteinylglycine + H2O <-> Glycine + R-S-Alanine  (cytosol)
   Genes: tav:G4V39_07670

2. L-cysteinylglycine dipeptidase, EC 3.4.11.1, 3.4.11.2, 3.4.11.23
   Cys-Gly + H2O <-> Glycine + L-Cysteine  (cytosol)
   Genes: tav:G4V39_07670

3. Gamma-Glutamylcysteine Synthetase, EC 6.3.2.2
   ATP + L-Glutamate + L-Cysteine -> gamma-Glutamylcysteine + ADP + Phosphate + H+  (cytosol)
   Genes: efs:EFS1_2520

4. Glutathione Reductase (Nadph), EC 1.6.4.2, 1.8.1.7
   Oxidized glutathione + NADPH + H+ <-> NADP + 2 GSH  (cytosol)
   Genes: efi:OG1RF_12519 or llm:llmg_2331